One subsystem of AGORA2 Streptococcus sp SK140, a genome-scale metabolic model of Streptococcus sp SK140, version 2.01: 82 reactions and 4 genes.

- H+ + Malonyl-[acyl-carrier protein] + Octanoyl-ACP (n-C8:0ACP) → 3-Oxodecanoyl-[acyl-carrier protein] + acyl carrier protein + CO2 in the cytosol. 3-oxoacyl-[acyl-carrier-protein] synthase (n-C10:0) (EC 2.3.1.41), encoded by HMPREF1116_RS09955 and HMPREF1116_RS09980. MetaNetX MNXR81380.
- 3-Oxodecanoyl-[acyl-carrier protein] + H+ + NADPH ⇌ (R)-3-Hydroxydecanoyl-[acyl-carrier protein] + NADP+ in the cytosol. 3-oxoacyl-[acyl-carrier-protein] reductase (n-C10:0) (EC 1.1.1.100), encoded by HMPREF1116_RS09960. MetaNetX MNXR68183.
- 10-methyl-undecanoyl-ACP + H+ + Malonyl-[acyl-carrier protein] → 12-methyl-3-oxo-tridecanoyl-ACP + acyl carrier protein + CO2 in the cytosol. 10-methyl-undecanoyl-ACPmalonyl-[acyl-carrier-protein] C-acyltransferase (decarboxylating) (EC 2.3.1.41), encoded by HMPREF1116_RS09955 and HMPREF1116_RS09980. MetaNetX MNXR47572.
- 12-methyl-3-oxo-tridecanoyl-ACP + H+ + NADPH ⇌ 12-methyl-3-hydroxy-tridecanoyl-ACP + NADP+ in the cytosol. 12-methyl-3-oxo-tridecanoyl-ACPNADP+ oxidoreductase (EC 1.1.1.100), encoded by HMPREF1116_RS09960. MetaNetX MNXR27700.
- Decanoyl-ACP (n-C10:0ACP) + H+ + Malonyl-[acyl-carrier protein] → 3-Oxododecanoyl-[acyl-carrier protein] + acyl carrier protein + CO2 in the cytosol. 3-oxoacyl-[acyl-carrier-protein] synthase (n-C12:0) (EC 2.3.1.41), encoded by HMPREF1116_RS09980 and HMPREF1116_RS09955. MetaNetX MNXR81381.
- 3-Oxododecanoyl-[acyl-carrier protein] + H+ + NADPH ⇌ (R)-3-Hydroxydodecanoyl-[acyl-carrier protein] + NADP+ in the cytosol. 3-oxoacyl-[acyl-carrier-protein] reductase (n-C12:0) (EC 1.1.1.100), encoded by HMPREF1116_RS09960. MetaNetX MNXR68184.
- 12-methyl-tridecanoyl-ACP + H+ + Malonyl-[acyl-carrier protein] → 14-methyl-3-oxo-pentadecanoyl-ACP + acyl carrier protein + CO2 in the cytosol. 12-methyl-tridecanoyl-ACPmalonyl-[acyl-carrier-protein] C-acyltransferase (decarboxylating) (EC 2.3.1.41), encoded by HMPREF1116_RS09980 and HMPREF1116_RS09955. MetaNetX MNXR47573.
- 14-methyl-3-oxo-pentadecanoyl-ACP + H+ + NADPH ⇌ 14-methyl-3-hydroxy-pentadecanoyl-ACP + NADP+ in the cytosol. 14-methyl-3-oxo-pentadecanoyl-ACPNADP+ oxidoreductase (EC 1.1.1.100), encoded by HMPREF1116_RS09960. MetaNetX MNXR27704.
- Dodecanoyl-ACP (n-C12:0ACP) + H+ + Malonyl-[acyl-carrier protein] → 3-Oxotetradecanoyl-[acyl-carrier protein] + acyl carrier protein + CO2 in the cytosol. 3-oxoacyl-[acyl-carrier-protein] synthase (n-C14:0) (EC 2.3.1.41), encoded by HMPREF1116_RS09955 and HMPREF1116_RS09980. MetaNetX MNXR81382.
- 3-Oxotetradecanoyl-[acyl-carrier protein] + H+ + NADPH ⇌ (R)-3-Hydroxytetradecanoyl-[acyl-carrier protein] + NADP+ in the cytosol. 3-oxoacyl-[acyl-carrier-protein] reductase (n-C14:0) (EC 1.1.1.100), encoded by HMPREF1116_RS09960. MetaNetX MNXR68185.
- H+ + Malonyl-[acyl-carrier protein] + Myristoyl-ACP (n-C14:0ACP) → 3-Oxohexadecanoyl-[acyl-carrier protein] + acyl carrier protein + CO2 in the cytosol. 3-oxoacyl-[acyl-carrier-protein] synthase (n-C16:0) (EC 2.3.1.41), encoded by HMPREF1116_RS09980 and HMPREF1116_RS09955. MetaNetX MNXR81383.
- 3-Oxohexadecanoyl-[acyl-carrier protein] + H+ + NADPH ⇌ R-3-hydroxypalmitoyl-[acyl-carrier protein] + NADP+ in the cytosol. 3-oxoacyl-[acyl-carrier-protein] reductase (n-C16:0) (EC 1.1.1.100), encoded by HMPREF1116_RS09960. MetaNetX MNXR68186.
- H+ + Malonyl-[acyl-carrier protein] + Palmitoyl-ACP (n-C16:0ACP) → 3-Oxooctadecanoyl-[acyl-carrier protein] + acyl carrier protein + CO2 in the cytosol. 3-oxoacyl-[acyl-carrier-protein] synthase (n-C18:0) (EC 2.3.1.41), encoded by HMPREF1116_RS09955 and HMPREF1116_RS09980. MetaNetX MNXR79893.
- 3-Oxooctadecanoyl-[acyl-carrier protein] + H+ + NADPH ⇌ (R)-3-Hydroxyoctadecanoyl-[acyl-carrier protein] + NADP+ in the cytosol. 3-oxoacyl-[acyl-carrier-protein] reductase (n-C18:0) (EC 1.1.1.100), encoded by HMPREF1116_RS09960. MetaNetX MNXR27735.
- 2-methylpropionyl-ACP,isobutyryl-ACP + H+ + Malonyl-[acyl-carrier protein] → 4-methyl-3-oxo-pentanoyl-ACP + acyl carrier protein + CO2 in the cytosol. 2-methylpropionyl-ACPmalonyl-[acyl-carrier-protein] C-acyltransferase (decarboxylating) (EC 2.3.1.41), encoded by HMPREF1116_RS09980 and HMPREF1116_RS09955. MetaNetX MNXR47568.
- 4-methyl-3-oxo-pentanoyl-ACP + H+ + NADPH ⇌ 4-methyl-3-hydroxy-pentanoyl-ACP + NADP+ in the cytosol. 4-methyl-3-oxo-pentanoyl-ACPNADP+ oxidoreductase (EC 1.1.1.100), encoded by HMPREF1116_RS09960. MetaNetX MNXR27684.
- 3-methylbutanoyl-ACP,isovaleryl-ACP + H+ + Malonyl-[acyl-carrier protein] → 5-methyl-3-oxo-hexanoyl-ACP + acyl carrier protein + CO2 in the cytosol. 3-methylbutanoyl-ACPmalonyl-[acyl-carrier-protein] C-acyltransferase (decarboxylating) (EC 2.3.1.41), encoded by HMPREF1116_RS09980 and HMPREF1116_RS09955. MetaNetX MNXR47561.
- 5-methyl-3-oxo-hexanoyl-ACP + H+ + NADPH ⇌ 5-methyl-3-hydroxy-hexanoyl-ACP + NADP+ in the cytosol. 5-methyl-3-oxo-hexanoyl-ACPNADP+ oxidoreductase (EC 1.1.1.100), encoded by HMPREF1116_RS09960. MetaNetX MNXR27659.
- 5-methyl-3-hydroxy-hexanoyl-ACP → 5-methyl-trans-hex-2-enoyl-ACP + H2O in the cytosol. 5-methyl-3-hydroxy-hexanoyl-ACP hydro-lyase (EC 4.2.1.59), no gene assigned. MetaNetX MNXR27660.
- 5-methyl-trans-hex-2-enoyl-ACP + H+ + NADH → 5-methyl-hexanoyl-ACP + NAD+ in the cytosol. 5-methyl-trans-hex-2-enoyl-ACPNAD+ oxidoreductase (A-specific) (EC 1.3.1.9), no gene assigned. MetaNetX MNXR27713.
- 5-methyl-hexanoyl-ACP + H+ + Malonyl-[acyl-carrier protein] → 7-methyl-3-oxo-octanoyl-ACP + acyl carrier protein + CO2 in the cytosol. 5-methyl-hexanoyl-ACPmalonyl-[acyl-carrier-protein] C-acyltransferase (decarboxylating) (EC 2.3.1.41), encoded by HMPREF1116_RS09980 and HMPREF1116_RS09955. MetaNetX MNXR47562.
- 7-methyl-3-oxo-octanoyl-ACP + H+ + NADPH ⇌ 7-methyl-3-hydroxy-octanoyl-ACP + NADP+ in the cytosol. 7-methyl-3-oxo-octanoyl-ACPNADP+ oxidoreductase (EC 1.1.1.100), encoded by HMPREF1116_RS09960. MetaNetX MNXR27663.
- 7-methyl-3-hydroxy-octanoyl-ACP → 7-methyl-trans-oct-2-enoyl-ACP + H2O in the cytosol. 7-methyl-3-hydroxy-octanoyl-ACP hydro-lyase (EC 4.2.1.59), no gene assigned. MetaNetX MNXR27664.
- 7-methyl-trans-oct-2-enoyl-ACP + H+ + NADH → 7-methyl-octanoyl-ACP + NAD+ in the cytosol. 7-methyl-trans-oct-2-enoyl-ACPNAD+ oxidoreductase (A-specific) (EC 1.3.1.9), no gene assigned. MetaNetX MNXR27714.
- 7-methyl-octanoyl-ACP + H+ + Malonyl-[acyl-carrier protein] → 9-methyl-3-oxo-decanoyl-ACP + acyl carrier protein + CO2 in the cytosol. 7-methyl-octanoyl-ACPmalonyl-[acyl-carrier-protein] C-acyltransferase (decarboxylating) (EC 2.3.1.41), encoded by HMPREF1116_RS09955 and HMPREF1116_RS09980. MetaNetX MNXR47563.
- 9-methyl-3-oxo-decanoyl-ACP + H+ + NADPH ⇌ 9-methyl-3-hydroxy-decanoyl-ACP + NADP+ in the cytosol. 9-methyl-3-oxo-decanoyl-ACPNADP+ oxidoreductase (EC 1.1.1.100), encoded by HMPREF1116_RS09960. MetaNetX MNXR27667.
- 9-methyl-3-hydroxy-decanoyl-ACP → 9-methyl-trans-dec-2-enoyl-ACP + H2O in the cytosol. 9-methyl-3-hydroxy-decanoyl-ACP hydro-lyase (EC 4.2.1.59), no gene assigned. MetaNetX MNXR27668.
- 9-methyl-trans-dec-2-enoyl-ACP + H+ + NADH → 9-methyl-decanoyl-ACP + NAD+ in the cytosol. 9-methyl-trans-dec-2-enoyl-ACPNAD+ oxidoreductase (A-specific) (EC 1.3.1.9), no gene assigned. MetaNetX MNXR27715.
- 9-methyl-decanoyl-ACP + H+ + Malonyl-[acyl-carrier protein] → 11-methyl-3-oxo-dodecanoyl-ACP + acyl carrier protein + CO2 in the cytosol. 9-methyl-decanoyl-ACPmalonyl-[acyl-carrier-protein] C-acyltransferase (decarboxylating) (EC 2.3.1.41), encoded by HMPREF1116_RS09980 and HMPREF1116_RS09955. MetaNetX MNXR47564.
- 11-methyl-3-oxo-dodecanoyl-ACP + H+ + NADPH ⇌ 11-methyl-3-hydroxy-dodecanoyl-ACP + NADP+ in the cytosol. 11-methyl-3-oxo-dodecanoyl-ACPNADP+ oxidoreductase (EC 1.1.1.100), encoded by HMPREF1116_RS09960. MetaNetX MNXR27671.
- 11-methyl-3-hydroxy-dodecanoyl-ACP → 11-methyl-trans-dodec-2-enoyl-ACP + H2O in the cytosol. 11-methyl-3-hydroxy-dodecanoyl-ACP hydro-lyase (EC 4.2.1.59), no gene assigned. MetaNetX MNXR27672.
- 11-methyl-trans-dodec-2-enoyl-ACP + H+ + NADH → 11-methyl-dodecanoyl-ACP + NAD+ in the cytosol. 11-methyl-trans-dodec-2-enoyl-ACPNAD+ oxidoreductase (A-specific) (EC 1.3.1.9), no gene assigned. MetaNetX MNXR27716.
- 11-methyl-dodecanoyl-ACP + H+ + Malonyl-[acyl-carrier protein] → 13-methyl-3-oxo-tetra-decanoyl-ACP + acyl carrier protein + CO2 in the cytosol. 11-methyl-dodecanoyl-ACPmalonyl-[acyl-carrier-protein] C-acyltransferase (decarboxylating) (EC 2.3.1.41), encoded by HMPREF1116_RS09980 and HMPREF1116_RS09955. MetaNetX MNXR47565.
- 13-methyl-3-oxo-tetra-decanoyl-ACP + H+ + NADPH ⇌ 13-methyl-3-hydroxy-tetra-decanoyl-ACP + NADP+ in the cytosol. 13-methyl-3-oxo-tetra-decanoyl-ACPNADP+ oxidoreductase (EC 1.1.1.100), encoded by HMPREF1116_RS09960. MetaNetX MNXR27675.
- 13-methyl-3-hydroxy-tetra-decanoyl-ACP → 13-methyl-trans-tetra-dec-2-enoyl-ACP + H2O in the cytosol. 13-methyl-3-hydroxy-tetra-decanoyl-ACP hydro-lyase (EC 4.2.1.59), no gene assigned. MetaNetX MNXR27676.
- 13-methyl-trans-tetra-dec-2-enoyl-ACP + H+ + NADH → 13-methyl-tetra-decanoyl-ACP + NAD+ in the cytosol. 13-methyl-trans-tetra-dec-2-enoyl-ACPNAD+ oxidoreductase (A-specific) (EC 1.3.1.9), no gene assigned. MetaNetX MNXR27717.
- 13-methyl-tetra-decanoyl-ACP + H+ + Malonyl-[acyl-carrier protein] → 15-methyl-3-oxo-hexa-decanoyl-ACP + acyl carrier protein + CO2 in the cytosol. 13-methyl-tetra-decanoyl-ACPmalonyl-[acyl-carrier-protein] C-acyltransferase (decarboxylating) (EC 2.3.1.41), encoded by HMPREF1116_RS09980 and HMPREF1116_RS09955. MetaNetX MNXR47566.
- 15-methyl-3-oxo-hexa-decanoyl-ACP + H+ + NADPH ⇌ 15-methyl-3-hydroxy-hexa-decanoyl-ACP + NADP+ in the cytosol. 15-methyl-3-oxo-hexa-decanoyl-ACPNADP+ oxidoreductase (EC 1.1.1.100), encoded by HMPREF1116_RS09960. MetaNetX MNXR27679.
- 15-methyl-3-hydroxy-hexa-decanoyl-ACP → 15-methyl-trans-hexa-dec-2-enoyl-ACP + H2O in the cytosol. 15-methyl-3-hydroxy-hexa-decanoyl-ACP hydro-lyase (EC 4.2.1.59), no gene assigned. MetaNetX MNXR27680.
- 15-methyl-trans-hexa-dec-2-enoyl-ACP + H+ + NADH → 15-methyl-hexa-decanoyl-ACP + NAD+ in the cytosol. 15-methyl-trans-hexa-dec-2-enoyl-ACPNAD+ oxidoreductase (A-specific) (EC 1.3.1.9), no gene assigned. MetaNetX MNXR27718.
- 2-methylbutanoyl-ACP,2-methylbutyryl-ACP + H+ + Malonyl-[acyl-carrier protein] → 4-methyl-3-oxo-hexanoyl-ACP + acyl carrier protein + CO2 in the cytosol. 4-methyl-3-oxo-hexanoyl-ACPmalonyl-[acyl-carrier-protein] C-acyltransferase (decarboxylating) (EC 2.3.1.41), encoded by HMPREF1116_RS09955 and HMPREF1116_RS09980. MetaNetX MNXR47554.
- 4-methyl-3-oxo-hexanoyl-ACP + H+ + NADPH ⇌ 4-methyl-3-hydroxy-hexanoyl-ACP + NADP+ in the cytosol. 4-methyl-3-oxo-hexanoyl-ACPNADP+ oxidoreductase (EC 1.1.1.100), encoded by HMPREF1116_RS09960. MetaNetX MNXR27634.
- 4-methyl-3-hydroxy-hexanoyl-ACP → 4-methyl-trans-hex-2-enoyl-ACP + H2O in the cytosol. 4-methyl-3-hydroxy-hexanoyl-ACP hydro-lyase (EC 4.2.1.59), no gene assigned. MetaNetX MNXR27635.
- 4-methyl-trans-hex-2-enoyl-ACP + H+ + NADH → 4-methyl-hexanoyl-ACP + NAD+ in the cytosol. 4-methyl-trans-hex-2-enoyl-ACPNAD+ oxidoreductase (A-specific) (EC 1.3.1.9), no gene assigned. MetaNetX MNXR27707.
- 4-methyl-hexanoyl-ACP + H+ + Malonyl-[acyl-carrier protein] → 6-methyl-3-oxo-octanoyl-ACP + acyl carrier protein + CO2 in the cytosol. 4-methyl-hexanoyl-ACPmalonyl-[acyl-carrier-protein] C-acyltransferase (decarboxylating) (EC 2.3.1.41), encoded by HMPREF1116_RS09980 and HMPREF1116_RS09955. MetaNetX MNXR47555.
- 6-methyl-3-oxo-octanoyl-ACP + H+ + NADPH ⇌ 6-methyl-3-hydroxy-octanoyl-ACP + NADP+ in the cytosol. 6-methyl-3-oxo-octanoyl-ACPNADP+ oxidoreductase (EC 1.1.1.100), encoded by HMPREF1116_RS09960. MetaNetX MNXR27638.
- 6-methyl-3-hydroxy-octanoyl-ACP → 6-methyl-trans-oct-2-enoyl-ACP + H2O in the cytosol. 6-methyl-3-hydroxy-octanoyl-ACP hydro-lyase (EC 4.2.1.59), no gene assigned. MetaNetX MNXR27639.
- 6-methyl-trans-oct-2-enoyl-ACP + H+ + NADH → 6-methyl-octanoyl-ACP + NAD+ in the cytosol. 6-methyl-trans-oct-2-enoyl-ACPNAD+ oxidoreductase (A-specific) (EC 1.3.1.9), no gene assigned. MetaNetX MNXR27708.
- 6-methyl-octanoyl-ACP + H+ + Malonyl-[acyl-carrier protein] → 8-methyl-3-oxo-decanoyl-ACP + acyl carrier protein + CO2 in the cytosol. 6-methyl-octanoyl-ACPmalonyl-[acyl-carrier-protein] C-acyltransferase (decarboxylating) (EC 2.3.1.41), encoded by HMPREF1116_RS09980 and HMPREF1116_RS09955. MetaNetX MNXR47556.
- 8-methyl-3-oxo-decanoyl-ACP + H+ + NADPH ⇌ 8-methyl-3-hydroxy-decanoyl-ACP + NADP+ in the cytosol. 8-methyl-3-oxo-decanoyl-ACPNADP+ oxidoreductase (EC 1.1.1.100), encoded by HMPREF1116_RS09960. MetaNetX MNXR27642.
- 8-methyl-3-hydroxy-decanoyl-ACP → 8-methyl-trans-dec-2-enoyl-ACP + H2O in the cytosol. 8-methyl-3-hydroxy-decanoyl-ACP hydro-lyase (EC 4.2.1.59), no gene assigned. MetaNetX MNXR27643.
- 8-methyl-trans-dec-2-enoyl-ACP + H+ + NADH → 8-methyl-decanoyl-ACP + NAD+ in the cytosol. 8-methyl-trans-dec-2-enoyl-ACPNAD+ oxidoreductase (A-specific) (EC 1.3.1.9), no gene assigned. MetaNetX MNXR27709.
- 8-methyl-decanoyl-ACP + H+ + Malonyl-[acyl-carrier protein] → 10-methyl-3-oxo-dodecanoyl-ACP + acyl carrier protein + CO2 in the cytosol. 8-methyl-decanoyl-ACPmalonyl-[acyl-carrier-protein] C-acyltransferase (decarboxylating) (EC 2.3.1.41), encoded by HMPREF1116_RS09955 and HMPREF1116_RS09980. MetaNetX MNXR47557.
- 10-methyl-3-oxo-dodecanoyl-ACP + H+ + NADPH ⇌ 10-methyl-3-hydroxy-dodecanoyl-ACP + NADP+ in the cytosol. 10-methyl-3-oxo-dodecanoyl-ACPNADP+ oxidoreductase (EC 1.1.1.100), encoded by HMPREF1116_RS09960. MetaNetX MNXR27646.
- 10-methyl-3-hydroxy-dodecanoyl-ACP → 10-methyl-trans-dodec-2-enoyl-ACP + H2O in the cytosol. 10-methyl-3-hydroxy-dodecanoyl-ACP hydro-lyase (EC 4.2.1.59), no gene assigned. MetaNetX MNXR27647.
- 10-methyl-trans-dodec-2-enoyl-ACP + H+ + NADH → 10-methyl-dodecanoyl-ACP + NAD+ in the cytosol. 10-methyl-trans-dodec-2-enoyl-ACPNAD+ oxidoreductase (A-specific) (EC 1.3.1.9), no gene assigned. MetaNetX MNXR27710.
- 10-methyl-dodecanoyl-ACP + H+ + Malonyl-[acyl-carrier protein] → 12-methyl-3-oxo-tetra-decanoyl-ACP + acyl carrier protein + CO2 in the cytosol. 10-methyl-dodecanoyl-ACPmalonyl-[acyl-carrier-protein] C-acyltransferase (decarboxylating) (EC 2.3.1.41), encoded by HMPREF1116_RS09980 and HMPREF1116_RS09955. MetaNetX MNXR47558.
- 12-methyl-3-oxo-tetra-decanoyl-ACP + H+ + NADPH ⇌ 12-methyl-3-hydroxy-tetra-decanoyl-ACP + NADP+ in the cytosol. 12-methyl-3-oxo-tetra-decanoyl-ACPNADP+ oxidoreductase (EC 1.1.1.100), encoded by HMPREF1116_RS09960. MetaNetX MNXR27650.
- 12-methyl-3-hydroxy-tetra-decanoyl-ACP → 12-methyl-trans-tetra-dec-2-enoyl-ACP + H2O in the cytosol. 12-methyl-3-hydroxy-tetra-decanoyl-ACP hydro-lyase (EC 4.2.1.59), no gene assigned. MetaNetX MNXR27651.
- 12-methyl-trans-tetra-dec-2-enoyl-ACP + H+ + NADH → 12-methyl-tetra-decanoyl-ACP + NAD+ in the cytosol. 12-methyl-trans-tetra-dec-2-enoyl-ACPNAD+ oxidoreductase (A-specific) (EC 1.3.1.9), no gene assigned. MetaNetX MNXR27711.
- 12-methyl-tetra-decanoyl-ACP + H+ + Malonyl-[acyl-carrier protein] → 14-methyl-3-oxo-hexa-decanoyl-ACP + acyl carrier protein + CO2 in the cytosol. 12-methyl-tetra-decanoyl-ACPmalonyl-[acyl-carrier-protein] C-acyltransferase (decarboxylating) (EC 2.3.1.41), encoded by HMPREF1116_RS09980 and HMPREF1116_RS09955. MetaNetX MNXR47559.
- 14-methyl-3-oxo-hexa-decanoyl-ACP + H+ + NADPH ⇌ 14-methyl-3-hydroxy-hexa-decanoyl-ACP + NADP+ in the cytosol. 14-methyl-3-oxo-hexa-decanoyl-ACPNADP+ oxidoreductase (EC 1.1.1.100), encoded by HMPREF1116_RS09960. MetaNetX MNXR27654.
- 14-methyl-3-hydroxy-hexa-decanoyl-ACP → 14-methyl-trans-hexa-dec-2-enoyl-ACP + H2O in the cytosol. 14-methyl-3-hydroxy-hexa-decanoyl-ACP hydro-lyase (EC 4.2.1.59), no gene assigned. MetaNetX MNXR27655.
- 14-methyl-trans-hexa-dec-2-enoyl-ACP + H+ + NADH → 14-methyl-hexa-decanoyl-ACP + NAD+ in the cytosol. 14-methyl-trans-hexa-dec-2-enoyl-ACPNAD+ oxidoreductase (A-specific) (EC 1.3.1.9), no gene assigned. MetaNetX MNXR27712.
- 4-methyl-pentanoyl-ACP + H+ + Malonyl-[acyl-carrier protein] → 6-methyl-3-oxo-heptanoyl-ACP + acyl carrier protein + CO2 in the cytosol. 4-methyl-pentanoyl-ACPmalonyl-[acyl-carrier-protein] C-acyltransferase (decarboxylating) (EC 2.3.1.41), encoded by HMPREF1116_RS09955 and HMPREF1116_RS09980. MetaNetX MNXR47569.
- 6-methyl-3-oxo-heptanoyl-ACP + H+ + NADPH ⇌ 6-methyl-3-hydroxy-heptanoyl-ACP + NADP+ in the cytosol. 6-methyl-3-oxo-heptanoyl-ACPNADP+ oxidoreductase (EC 1.1.1.100), encoded by HMPREF1116_RS09960. MetaNetX MNXR27688.
- Butyryl-ACP (n-C4:0ACP) + H+ + Malonyl-[acyl-carrier protein] → 3-Oxohexanoyl-[acyl-carrier protein] + acyl carrier protein + CO2 in the cytosol. 3-oxoacyl-[acyl-carrier-protein] synthase (n-C6:0) (EC 2.3.1.41), encoded by HMPREF1116_RS09955 and HMPREF1116_RS09980. MetaNetX MNXR81385.
- 3-Oxohexanoyl-[acyl-carrier protein] + H+ + NADPH ⇌ (R)-3-Hydroxyhexanoyl-[acyl-carrier protein] + NADP+ in the cytosol. 3-oxoacyl-[acyl-carrier-protein] reductase (n-C6:0) (EC 1.1.1.100), encoded by HMPREF1116_RS09960. MetaNetX MNXR68190.
- 6-methyl-heptanoyl-ACP + H+ + Malonyl-[acyl-carrier protein] → 8-methyl-3-oxo-nonanoyl-ACP + acyl carrier protein + CO2 in the cytosol. 6-methyl-heptanoyl-ACPmalonyl-[acyl-carrier-protein] C-acyltransferase (decarboxylating) (EC 2.3.1.41), encoded by HMPREF1116_RS09980 and HMPREF1116_RS09955. MetaNetX MNXR47570.
- 8-methyl-3-oxo-nonanoyl-ACP + H+ + NADPH ⇌ 8-methyl-3-hydroxy-nonanoyl-ACP + NADP+ in the cytosol. 8-methyl-3-oxo-nonanoyl-ACPNADP+ oxidoreductase (EC 1.1.1.100), encoded by HMPREF1116_RS09960. MetaNetX MNXR27692.
- H+ + Hexanoyl-ACP (n-C6:0ACP) + Malonyl-[acyl-carrier protein] → 3-Oxooctanoyl-[acyl-carrier protein] + acyl carrier protein + CO2 in the cytosol. 3-oxoacyl-[acyl-carrier-protein] synthase (n-C8:0) (EC 2.3.1.41), encoded by HMPREF1116_RS09955 and HMPREF1116_RS09980. MetaNetX MNXR81386.
- 3-Oxooctanoyl-[acyl-carrier protein] + H+ + NADPH ⇌ (R)-3-Hydroxyoctanoyl-[acyl-carrier protein] + NADP+ in the cytosol. 3-oxoacyl-[acyl-carrier-protein] reductase (n-C8:0) (EC 1.1.1.100), encoded by HMPREF1116_RS09960. MetaNetX MNXR68191.
- 8-methyl-nonanoyl-ACP + H+ + Malonyl-[acyl-carrier protein] → 10-methyl-3-oxo-undecanoyl-ACP + acyl carrier protein + CO2 in the cytosol. 8-methyl-nonanoyl-ACPmalonyl-[acyl-carrier-protein] C-acyltransferase (decarboxylating) (EC 2.3.1.41), encoded by HMPREF1116_RS09955 and HMPREF1116_RS09980. MetaNetX MNXR47571.
- 10-methyl-3-oxo-undecanoyl-ACP + H+ + NADPH ⇌ 10-methyl-3-hydroxy-undecanoyl-ACP + NADP+ in the cytosol. 10-methyl-3-oxo-undecanoyl-ACPNADP+ oxidoreductase (EC 1.1.1.100), encoded by HMPREF1116_RS09960. MetaNetX MNXR27696.
- H+ + NADH + trans-Oct-2-enoyl-CoA → NAD+ + Octanoyl-CoA (n-C8:0CoA) in the cytosol. acyl-CoA dehydrogenase (octanoyl-CoA), reversed (EC 1.3.8.7, 1.3.8.8), encoded by HMPREF1116_RS07610. MetaNetX MNXR415.
- trans-Dec-2-enoyl-CoA + H+ + NADH → Decanoyl-CoA (n-C10:0CoA) + NAD+ in the cytosol. acyl-CoA dehydrogenase (decanoyl-CoA), reversed (EC 1.3.8.7, 1.3.8.8), encoded by HMPREF1116_RS07610. MetaNetX MNXR417.
- trans-Dodec-2-enoyl-CoA + H+ + NADH → Dodecanoyl-CoA (n-C12:0CoA) + NAD+ in the cytosol. acyl-CoA dehydrogenase (dodecanoyl-CoA), reversed (EC 1.3.8.7, 1.3.8.8), encoded by HMPREF1116_RS07610. MetaNetX MNXR419.
- H+ + NADH + trans-Tetradec-2-enoyl-CoA → NAD+ + Tetradecanoyl-CoA (n-C14:0CoA) in the cytosol. acyl-CoA dehydrogenase (tetradecanoyl-CoA), reversed (EC 1.3.8.7, 1.3.8.8), encoded by HMPREF1116_RS07610. MetaNetX MNXR421.
- H+ + trans-Hexadec-2-enoyl-CoA + NADH → NAD+ + Palmitoyl-CoA (n-C16:0CoA) in the cytosol. acyl-CoA dehydrogenase (hexadecanoyl-CoA), irreversible (EC 1.3.8.7, 1.3.8.8), encoded by HMPREF1116_RS07610. MetaNetX MNXR423.
- Acetyl-ACP + H+ + Malonyl-[acyl-carrier protein] → acyl carrier protein + Acetoacetyl-ACP + CO2 in the cytosol. beta-ketoacyl-ACP synthase (EC 2.3.1.41), encoded by HMPREF1116_RS09955 and HMPREF1116_RS09980. MetaNetX MNXR83172.
- Acetoacetyl-ACP + H+ + NADPH ⇌ (3R)-3-Hydroxyacyl-[acyl-carrier protein] + NADP+ in the cytosol. 3-oxoacyl-[acyl-carrier-protein] reductase (n-C4:0) (EC 1.1.1.100), encoded by HMPREF1116_RS09960. MetaNetX MNXR74285.
- Acetoacetyl-ACP + 23 H+ + 7 Malonyl-[acyl-carrier protein] + 16 NADPH → 7 acyl carrier protein + 7 CO2 + 8 H2O + 16 NADP+ + Octadecanoyl-ACP (n-C18:0ACP) in the cytosol. Fatty acid biosynthesis (n-C18:0), no gene assigned.

Genes: HMPREF1116_RS09960, HMPREF1116_RS09955, HMPREF1116_RS09980, HMPREF1116_RS07610

Subsystem: Fatty acid synthesis